Pathway: Thiamine metabolism - Vibrio cholerae O1 2010EL-1786
KEGG pathway vce00730
Organism: Vibrio cholerae O1 2010EL-1786 (Prokaryotes > Bacteria > other Gammaproteobacteria > Vibrio)
Derived from the reference map by orthology, which does not show that the pathway is active here.
Class: Metabolism > Metabolism of cofactors and vitamins

## Thiamine biosynthesis, prokaryotes, AIR (+ DXP/tyrosine) => TMP/TPP (module M00127, partly present)
Step 1: Sulfur-carrier protein => Adenylyl-[sulfur-carrier protein]. Sulfur-carrier protein + ATP <=> Adenylyl-[sulfur-carrier protein] + Diphosphate (R07459, EC 2.7.7.73). Catalysed by sulfur carrier protein ThiS adenylyltransferase: thiF (Vch1786_I2343).
Step 2: Adenylyl-[sulfur-carrier protein] => Thiocarboxy-[sulfur-carrier protein]. [Enzyme]-S-sulfanylcysteine + Adenylyl-[sulfur-carrier protein] + Reduced acceptor <=> AMP + Thiocarboxy-[sulfur-carrier protein] + [Enzyme]-cysteine + Acceptor (R07461, EC 2.8.1.4). Catalysed by tRNA uracil 4-sulfurtransferase: Vch1786_I0400.
Step 3: New starting compound: L-Tyrosine => Iminoglycine. L-Tyrosine + S-Adenosyl-L-methionine + Reduced acceptor <=> Iminoglycine + 4-Cresol + 5'-Deoxyadenosine + L-Methionine + Acceptor (R10246, EC 4.1.99.19). Catalysed by 2-iminoacetate synthase: thiH (Vch1786_I2341).
Step 4: 1-Deoxy-D-xylulose 5-phosphate + Iminoglycine + Thiocarboxy-[sulfur-carrier protein] => 2-[(2R,5Z)-2-Carboxy-4-methylthiazol-5(2H)-ylidene]ethyl phosphate. 1-Deoxy-D-xylulose 5-phosphate + Iminoglycine + Thiocarboxy-[sulfur-carrier protein] <=> 2-[(2R,5Z)-2-Carboxy-4-methylthiazol-5(2H)-ylidene]ethyl phosphate + Sulfur-carrier protein + 2 H2O (R10247, EC 2.8.1.10). Catalysed by thiazole synthase: thiG (Vch1786_I2342).
Step 5: 2-[(2R,5Z)-2-Carboxy-4-methylthiazol-5(2H)-ylidene]ethyl phosphate => 2-(2-Carboxy-4-methylthiazol-5-yl)ethyl phosphate. Reaction R09977. No gene is listed for this step.
Step 6: New starting compound: Aminoimidazole ribotide => 4-Amino-2-methyl-5-(phosphooxymethyl)pyrimidine. Aminoimidazole ribotide + S-Adenosyl-L-methionine <=> 4-Amino-2-methyl-5-(phosphooxymethyl)pyrimidine + 5'-Deoxyadenosine + L-Methionine + Formate + CO (R03472, EC 4.1.99.17). Catalysed by phosphomethylpyrimidine synthase: thiC (Vch1786_I2345).
Step 7: 4-Amino-2-methyl-5-(phosphooxymethyl)pyrimidine => 4-Amino-5-hydroxymethyl-2-methylpyrimidine diphosphate. ATP + 4-Amino-2-methyl-5-(phosphooxymethyl)pyrimidine <=> ADP + 4-Amino-5-hydroxymethyl-2-methylpyrimidine diphosphate (R04509, EC 2.7.4.7). Catalysed by hydroxymethylpyrimidine/phosphomethylpyrimidine kinase: thiD (Vch1786_I0798).
Step 8: 4-Amino-5-hydroxymethyl-2-methylpyrimidine diphosphate + 2-(2-Carboxy-4-methylthiazol-5-yl)ethyl phosphate => Thiamin monophosphate. 4-Amino-5-hydroxymethyl-2-methylpyrimidine diphosphate + 2-(2-Carboxy-4-methylthiazol-5-yl)ethyl phosphate <=> Thiamin monophosphate + Diphosphate + CO2 (R10712, EC 2.5.1.3). Catalysed by thiamine-phosphate pyrophosphorylase: thiE (Vch1786_I2344).
Step 9: Thiamin monophosphate => Thiamin diphosphate. ATP + Thiamin monophosphate <=> ADP + Thiamin diphosphate (R00617, EC 2.7.4.16). Catalysed by thiamine-monophosphate kinase: thiL (Vch1786_I1758).

## Further reactions
Thiamin monophosphate => Thiamine. Thiamin monophosphate + H2O <=> Thiamine + Orthophosphate (R02135, EC 3.1.3.100). Catalysed by ribosome biogenesis GTPase / thiamine phosphate phosphatase: rsgA (Vch1786_I2633).
4-Amino-5-hydroxymethyl-2-methylpyrimidine => 4-Amino-2-methyl-5-(phosphooxymethyl)pyrimidine. ATP + 4-Amino-5-hydroxymethyl-2-methylpyrimidine <=> ADP + 4-Amino-2-methyl-5-(phosphooxymethyl)pyrimidine (R03471, EC 2.7.1.49). Catalysed by hydroxymethylpyrimidine/phosphomethylpyrimidine kinase: thiD.
Thiamin diphosphate => Thiamin monophosphate. Thiamin diphosphate + H2O <=> Thiamin monophosphate + Orthophosphate (R00615, EC 3.6.1.-). Catalysed by ribosome biogenesis GTPase / thiamine phosphate phosphatase: rsgA.
Thiamin diphosphate => Thiamin triphosphate. Thiamin diphosphate + ADP <=> Thiamin triphosphate + AMP (R11319, EC 2.7.4.3). Catalysed by adenylate kinase: adk (Vch1786_I0489).
D-Glyceraldehyde 3-phosphate + Pyruvate => 1-Deoxy-D-xylulose 5-phosphate. Pyruvate + D-Glyceraldehyde 3-phosphate <=> 1-Deoxy-D-xylulose 5-phosphate + CO2 (R05636, EC 2.2.1.7). Catalysed by 1-deoxy-D-xylulose-5-phosphate synthase: dxs (Vch1786_I0395).
[Enzyme]-cysteine + L-Cysteine => [Enzyme]-S-sulfanylcysteine. [Enzyme]-cysteine + L-Cysteine <=> [Enzyme]-S-sulfanylcysteine + L-Alanine (R07460, EC 2.8.1.7). Catalysed by cysteine desulfurase: Vch1786_I0254.

## Compounds on the reference map, across all species
NAD+; Pyridoxal phosphate; Pyruvate; Glycine; Thiamin diphosphate; L-Tyrosine; L-Cysteine; D-Glyceraldehyde 3-phosphate; Thiamine; Thiamin monophosphate; 4-Amino-5-hydroxymethyl-2-methylpyrimidine; Thiamine acetic acid; Thiamin triphosphate; Aminoimidazole ribotide; 5-(2-Hydroxyethyl)-4-methylthiazole; 4-Methyl-5-(2-phosphooxyethyl)thiazole; 4-Amino-2-methyl-5-(phosphooxymethyl)pyrimidine; 4-Amino-5-hydroxymethyl-2-methylpyrimidine diphosphate; Thiamine aldehyde; 1-Deoxy-D-xylulose 5-phosphate; Iminoglycine; Sulfur-carrier protein; [Enzyme]-cysteine; [Enzyme]-S-sulfanylcysteine; Adenylyl-[sulfur-carrier protein]; Thiocarboxy-[sulfur-carrier protein]; N-Formyl-4-amino-5-aminomethyl-2-methylpyrimidine; 2-[(2R,5Z)-2-Carboxy-4-methylthiazol-5(2H)-ylidene]ethyl phosphate; 2-(2-Carboxy-4-methylthiazol-5-yl)ethyl phosphate; 4-Amino-5-aminomethyl-2-methylpyrimidine; ADP-5-ethyl-4-methylthiazole-2-carboxylate

## Related pathways
Glycolysis / Gluconeogenesis; Purine metabolism; Glycine, serine and threonine metabolism; Cysteine and methionine metabolism; Phenylalanine, tyrosine and tryptophan biosynthesis; Vitamin B6 metabolism
